AGORA2 Lactobacillus paracasei Lc 10: Respiration
Organism: Lactobacillus paracasei Lc 10
13 reactions and 20 genes.
Reactions are grouped by the subsystem they have in other AGORA2 strains.

1. ATP synthase (four protons for one ATP), EC 3.6.3.14
   ADP [cytoplasm] + 4 proton [extracellular] + hydrogenphosphate [cytoplasm] -> ATP [cytoplasm] + Water [cytoplasm] + 3 proton [cytoplasm]
   Genes: unknown gene and LCALC10_RS08115 and LCALC10_RS08120 and unknown gene and LCALC10_RS08110 and (WP_003564973.1 or LCALC10_RS08100) and LCALC10_RS08105 and unknown genes

2. cytochrome oxidase bd (ubiquinol-8: 2 protons), EC 1.10.3.14
   2 proton [cytoplasm] + 0.5 O2 [cytoplasm] + Ubiquinol-8 [cytoplasm] -> Water [cytoplasm] + 2 proton [extracellular] + Ubiquinone-8 [cytoplasm]
   Genes: 1051655.5.14_17.peg or 1051655.5.15_19.peg or 1051655.5.819.peg or 1051655.5.820_17.peg

3. Fe2 NAD oxidoreductase
   2 Fe2+ + proton + Nicotinamide adenine dinucleotide <-> 2 Fe3+ + Nicotinamide adenine dinucleotide - reduced  (cytoplasm)
   Genes: LCALC10_RS13075

4. flavin reductase (NAD), EC 1.5.1.36, 1.5.1.41
   proton + Nicotinamide adenine dinucleotide - reduced + Riboflavin -> Nicotinamide adenine dinucleotide + Reduced riboflavin  (cytoplasm)
   Genes: LCALC10_RS05795

5. ferredoxin oxidoreductase, EC 1.18.1.2
   Reduced ferredoxin + Nicotinamide adenine dinucleotide phosphate <-> Oxidized ferredoxin + proton + Nicotinamide adenine dinucleotide phosphate - reduced  (cytoplasm)
   Genes: WP_003566813.1

6. hydrogenase (ubiquinone-8: 2 protons), EC 1.12.99.6
   Hydrogen [cytoplasm] + 2 proton [cytoplasm] + Ubiquinone-8 [cytoplasm] -> 2 proton [extracellular] + Ubiquinol-8 [cytoplasm]
   Genes: unknown genes and (LCALC10_RS09500 or LCALC10_RS13335 or WP_003603998.1 or WP_003576111.1) and unknown genes

7. NADH dehydrogenase (ubiquinone-8 ), EC 1.6.5.3
   proton + Nicotinamide adenine dinucleotide - reduced + Ubiquinone-8 -> Nicotinamide adenine dinucleotide + Ubiquinol-8  (cytoplasm)
   Genes: WP_003605915.1 or WP_003604561.1

8. NADH dehydrogenase (ubiquinone-8 & 3.5 protons), EC 1.6.5.3
   4.5 proton [cytoplasm] + Nicotinamide adenine dinucleotide - reduced [cytoplasm] + Ubiquinone-8 [cytoplasm] -> 3.5 proton [extracellular] + Nicotinamide adenine dinucleotide [cytoplasm] + Ubiquinol-8 [cytoplasm]
   Genes: WP_022671595.1

9. NADH dehydrogenase (demethylmenaquinone-8 & 2.8 protons), EC 1.6.5.3
   2-Demethylmenaquinone 8 [cytoplasm] + 3.8 proton [cytoplasm] + Nicotinamide adenine dinucleotide - reduced [cytoplasm] -> 2-Demethylmenaquinol 8 [cytoplasm] + 2.8 proton [extracellular] + Nicotinamide adenine dinucleotide [cytoplasm]
   Genes: WP_022671595.1

10. NADH dehydrogenase (demethylmenaquinone-8 & 0 protons), EC 1.6.5.3
   2-Demethylmenaquinone 8 + proton + Nicotinamide adenine dinucleotide - reduced -> 2-Demethylmenaquinol 8 + Nicotinamide adenine dinucleotide  (cytoplasm)
   Genes: WP_003604561.1 or WP_003605915.1

11. cytochrome oxidase bd (menaquinol-8: 2 protons), EC 1.10.3.12
   2 proton [cytoplasm] + Menaquinol 8 [cytoplasm] + 0.5 O2 [cytoplasm] -> Water [cytoplasm] + 2 proton [extracellular] + Menaquinone 8 [cytoplasm]
   Genes: 1051655.5.14_17.peg or 1051655.5.15_19.peg or 1051655.5.819.peg or 1051655.5.820_17.peg

12. NADH dehydrogenase (menaquinone-8 & 0 protons), EC 1.6.5.3
   proton + Menaquinone 8 + Nicotinamide adenine dinucleotide - reduced -> Menaquinol 8 + Nicotinamide adenine dinucleotide  (cytoplasm)
   Genes: WP_003605915.1 or WP_003604561.1

13. NADH dehydrogenase (menaquinone-8 & 2 protons), EC 1.6.5.3
   3 proton [cytoplasm] + Menaquinone 8 [cytoplasm] + Nicotinamide adenine dinucleotide - reduced [cytoplasm] -> 2 proton [extracellular] + Menaquinol 8 [cytoplasm] + Nicotinamide adenine dinucleotide [cytoplasm]
   Genes: WP_022671595.1

Genes: LCALC10_RS08115, LCALC10_RS08120, LCALC10_RS08110, WP_003564973.1, LCALC10_RS08100, LCALC10_RS08105, 1051655.5.14_17.peg, 1051655.5.15_19.peg, 1051655.5.819.peg, 1051655.5.820_17.peg, LCALC10_RS13075, LCALC10_RS05795, WP_003566813.1, LCALC10_RS09500, LCALC10_RS13335, WP_003603998.1, WP_003576111.1, WP_003605915.1, WP_003604561.1, WP_022671595.1